One subsystem of 2702.269 (emmamglass/bacterialvaginosis_interactions), a genome-scale metabolic model of Gardnerella vaginalis: 3 reactions and 3 genes.
The model file names no subsystems; reactions are grouped by the subsystem or pathway that their identifiers have in BiGG, VMH, KEGG or MetaCyc, so a group may be only a fragment of its pathway.
Gene identifiers with a prefix, such as gvg:HMPREF0421_20798, appear to be sequence matches in KEGG and can belong to other species.

reaction | equation | compartment | EC | gene rule | PMID
Valine--Pyruvate Aminotransferase | L-Valine + Pyruvate <=> 3-Methyl-2-oxobutanoate + L-Alanine | cytosol | 2.6.1.66 | gvg:HMPREF0421_20798 or gvg:HMPREF0421_20226 | -
Acetolactate Synthase | Pyruvate + H+ + 2-Oxobutyrate <=> CO2 + 2-Aceto-2-hydroxybutanoate | cytosol | 2.2.1.6 | gvg:HMPREF0421_20896 | -
(S)-2-acetolactate pyruvate-lyase (carboxylating) | 2 Pyruvate + H+ => CO2 + (2S)-2-hydroxy-2-methyl-3-oxobutanoate | cytosol | 2.2.1.6, 4.1.3.18 | gvg:HMPREF0421_20896 | -

Subsystem: Valine, leucine and isoleucine biosynthesis